One subsystem of AGORA2 Escherichia coli O32 H37 str P4, a genome-scale metabolic model of Escherichia coli O32 H37 str P4, version 2.01: 13 reactions and 14 genes.

- D-Erythrose 4-phosphate + H2O + NAD+ <-> 4-Phospho-D-erythronate + 2 H+ + NADH in the cytosol. Erythrose 4-phosphate dehydrogenase (EC 1.2.1.72), encoded by (UWO_RS02450 or UWO_RS17465) or UWO_RS06295. MetaNetX MNXR1822.
- 4-Phospho-D-erythronate + NAD+ <-> H+ + NADH + 2-Oxo-3-hydroxy-4-phosphobutanoate in the cytosol. Erythronate 4-phosphate (4per) dehydrogenase (EC 1.1.1.290), encoded by 1167694.3.1213_3.peg. MetaNetX MNXR4160.
- L-glutamate + 2-Oxo-3-hydroxy-4-phosphobutanoate <-> 2-Oxoglutarate + O-Phospho-4-hydroxy-L-threonine in the cytosol. O-Phospho-4-hydroxy-L-threonine:2-oxoglutarate aminotransferase (EC 2.6.1.52), encoded by 1167694.3.579.peg. MetaNetX MNXR32039.
- H2O + O-Phospho-4-hydroxy-L-threonine -> 4-Hydroxy-L-threonine + phosphate in the cytosol. 4-Hydroxy-L-threonine synthase (EC 4.2.3.1), encoded by UWO_RS01800. MetaNetX MNXR239.
- NAD+ + O-Phospho-4-hydroxy-L-threonine <-> 2-Amino-3-oxo-4-phosphonooxybutyrate + H+ + NADH in the cytosol. NAD-dependent threonine 4-phosphate dehydrogenase (EC 1.1.1.262), encoded by 1167694.3.2778_6.peg. MetaNetX MNXR85368.
- 2-Amino-3-oxo-4-phosphonooxybutyrate + H+ -> 3-Amino-2-oxopropyl phosphate + CO2 in the cytosol. 4-hydroxythreonine-4-phosphate dehydrogenase (EC 1.1.1.262), no gene assigned. MetaNetX MNXR85587.
- 3-Amino-2-oxopropyl phosphate + 1-deoxy-D-xylulose 5-phosphate -> 2 H2O + H+ + Pyridoxine 5-phosphate + phosphate in the cytosol. pyridoxine 5-phosphate synthase (EC 2.6.99.2), encoded by 1167694.3.1443.peg. MetaNetX MNXR8716.
- O2 + Pyridoxine 5-phosphate -> Hydrogen peroxide + Pyridoxal 5-phosphate in the cytosol. Pyridoxine 5-Phosphate Oxidase (EC 1.4.3.5), encoded by 1167694.3.928.peg. MetaNetX MNXR4138.
- NAD+ + Pyridoxine 5-phosphate -> H+ + NADH + Pyridoxal 5-phosphate in the cytosol. pyridoxine 5-phosphate oxidase (anaerboic (EC 1.4.3.5), no gene assigned.
- ATP + Pyridoxamine -> ADP + H+ + Pyridoxamine 5-phosphate in the cytosol. Pyridoxamine Kinase (EC 2.7.1.35), encoded by UWO_RS16425 or UWO_RS18165. Rhea 25107; KEGG R02493; MetaNetX MNXR103357.
- H2O + O2 + Pyridoxamine 5-phosphate -> Hydrogen peroxide + Ammonium + Pyridoxal 5-phosphate in the cytosol. Pyridoxamine 5-Phosphate Oxidase (EC 1.4.3.5), encoded by UWO_RS18155. MetaNetX MNXR84084.
- ATP + Pyridoxal -> ADP + H+ + Pyridoxal 5-phosphate in the cytosol. Pyridoxal Kinase (EC 2.7.1.35), encoded by 1167694.3.1295_11.peg or 1167694.3.926_11.peg. Rhea 10227; KEGG R00174; MetaNetX MNXR103361.
- ATP + Pyridoxine -> ADP + H+ + Pyridoxine 5-phosphate in the cytosol. Pyridoxine Kinase (EC 2.7.1.35), encoded by UWO_RS18165 or UWO_RS16425. Rhea 25111; KEGG R01909; MetaNetX MNXR103362.

Genes: UWO_RS01800, UWO_RS02450, UWO_RS17465, UWO_RS06295, 1167694.3.579.peg, 1167694.3.928.peg, 1167694.3.1443.peg, 1167694.3.1213_3.peg, 1167694.3.2778_6.peg, UWO_RS18155, UWO_RS16425, UWO_RS18165, 1167694.3.1295_11.peg, 1167694.3.926_11.peg

Subsystem: Vitamin B6 metabolism